AGORA2 Escherichia coli P0302293 8: CoA synthesis
Organism: Escherichia coli P0302293 8
12 reactions and 11 genes.

1. 3-methyl-2-oxobutanoate hydroxymethyltransferase, EC 2.1.2.11
   3-methyl-2-oxobutanoate + Water + 5,10-Methylenetetrahydrofolate → 2-Dehydropantoate + 5,6,7,8-Tetrahydrofolate  (cytosol)
   Genes: 1116077.3.370.peg

2. 2-dehydropantoate 2-reductase, EC 1.1.1.169
   2-Dehydropantoate + proton + Nicotinamide adenine dinucleotide phosphate - reduced → Nicotinamide adenine dinucleotide phosphate + (R)-Pantoate  (cytosol)
   Genes: 1116077.3.714.peg

3. pantothenate synthase, EC 6.3.2.1
   beta-alanine + ATP + (R)-Pantoate → AMP + proton + (R)-Pantothenate + Diphosphate  (cytosol)
   Genes: 1116077.3.369.peg

4. Pantothenate Kinase, EC 2.7.1.33
   ATP + (R)-Pantothenate → D-4-Phosphopantothenate + ADP + proton  (cytosol)
   Genes: 1116077.3.3450_7.peg or 1116077.3.4623_7.peg

5. Phosphopantothenate-Cysteine Ligase, EC 6.3.2.-, 6.3.2.5
   D-4-Phosphopantothenate + ATP + L-cysteine → N-((R)-4-Phosphopantothenoyl)-L-cysteine + AMP + proton + Diphosphate  (cytosol)
   Genes: ECP03022938_RS04190

6. Phosphopantothenoylcysteine Decarboxylase, EC 4.1.1.36
   N-((R)-4-Phosphopantothenoyl)-L-cysteine + proton → Carbon dioxide + Pantetheine 4-phosphate  (cytosol)
   Genes: 1116077.3.4274.peg

7. Phosphopantetheine Adenylyltransferase (Ec 2.7.7.3)
   ATP + proton + Pantetheine 4-phosphate → Dephospho-CoA + Diphosphate  (cytosol)
   Genes: 1116077.3.4269_15.peg

8. Dephospho Coenzyme A Kinase, EC 2.7.1.24
   ATP + Dephospho-CoA → ADP + Coenzyme A + proton  (cytosol)
   Genes: 1116077.3.336_12.peg

9. ATP:Pantothenate 4-Phosphotransferase, EC 2.7.1.33
   ATP + pantetheine ⇌ ADP + proton + Pantetheine 4-phosphate  (cytosol)
   Genes: 1116077.3.3450_7.peg or 1116077.3.4623_7.peg

10. (R)-4-Phosphopantothenate:L-Cysteine Ligase Ec:6.3.2.5
   D-4-Phosphopantothenate + CTP + L-cysteine → N-((R)-4-Phosphopantothenoyl)-L-cysteine + CMP + proton + Diphosphate  (cytosol)
   Genes: 1116077.3.4274.peg

11. acyl-carrier protein synthase, EC 2.7.8.7
   apoprotein + Coenzyme A → acyl carrier protein + proton + adenosine 3,5-bismonophosphate(4-)  (cytosol)
   Genes: ECP03022938_RS09655

12. [acyl-carrier-protein] phosphodiesterase, EC 3.1.4.14
   acyl carrier protein + Water → apoprotein + proton + Pantetheine 4-phosphate  (cytosol)
   Genes: ECP03022938_RS20645

Genes: ECP03022938_RS09655, ECP03022938_RS20645, 1116077.3.336_12.peg, 1116077.3.714.peg, 1116077.3.370.peg, 1116077.3.369.peg, 1116077.3.3450_7.peg, 1116077.3.4623_7.peg, 1116077.3.4274.peg, ECP03022938_RS04190, 1116077.3.4269_15.peg